SRR9220250.asm1 (Gibbons-Lab/2021_microbiome_course_data): Carbohydrate Metabolism
Organism: an organism or community that the file does not name
5 reactions and 2 genes.
The model file names no subsystems; reactions are grouped by the subsystem or pathway that their identifiers have in BiGG, VMH, KEGG or MetaCyc, so a group may be only a fragment of its pathway.

1. Alpha-D-Glucose 1-epimerase
   D-Glucose <-> Beta-D-Glucose  (cytosol)

2. ATP D-glucose 6-phosphotransferase
   ATP + Beta-D-Glucose -> ADP + Beta D glucose 6 phosphate + H+  (cytosol)
   Genes: k141_68_8

3. Hexokinase (D-glucose:ATP)
   ATP + D-Glucose -> ADP + D-Glucose 6-phosphate + H+  (cytosol)
   Genes: k141_68_8

4. Hexokinase (D-fructose:ATP)
   ATP + D-Fructose -> ADP + D-Fructose 6-phosphate + H+  (cytosol)
   Genes: k141_77_16

5. Ribokinase reversible
   ATP + D-Ribose -> ADP + Alpha-D-Ribose 5-phosphate + H+  (cytosol)
   Genes: k141_77_16

Genes: k141_68_8, k141_77_16